adenine and adenosine salvage V in an organism or community that the file does not name
Subsystem of filtered-Reactions.tbl (DriesClose/Validation-PaRMMoSaHN), a genome-scale metabolic model of an organism or community that the file does not name. It holds 13 reactions and 3 genes.

1. Adenosine aminohydrolase (rxn01137_c0), EC 3.5.4.4
   H2O + H+ + Adenosine -> NH3 + Inosine  (cytosol)
   Genes: MAHDIM_02080

2. inosine:phosphate alpha-D-ribosyltransferase (rxn01358_c0), EC 2.4.2.1
   Phosphate + Inosine <-> Ribose 1-phosphate + HYXN  (cytosol)
   Genes: MAHDIM_05750

3. Deoxyinosine:orthophosphate ribosyltransferase (rxn01985_c0), EC 2.4.2.2, 2.4.2.4
   Phosphate + Deoxyinosine <-> HYXN + deoxyribose-1-phosphate  (cytosol)
   Genes: MAHDIM_05750 or MAHDIM_07850

4. Deoxyguanosine:orthophosphate ribosyltransferase (rxn01446_c0), EC 2.4.2.2, 2.4.2.4
   Phosphate + Deoxyguanosine <-> Guanine + deoxyribose-1-phosphate  (cytosol)
   Genes: MAHDIM_05750 or MAHDIM_07850

5. guanosine:phosphate alpha-D-ribosyltransferase (rxn01548_c0), EC 2.4.2.1
   Phosphate + Guanosine <-> Ribose 1-phosphate + Guanine  (cytosol)
   Genes: MAHDIM_05750

6. Adenosine:phosphate alpha-D-ribosyltransferase (rxn01138_c0), EC 2.4.2.1
   Phosphate + Adenosine <-> Adenine + Ribose 1-phosphate  (cytosol)
   Genes: MAHDIM_05750

7. Deoxyadenosine:orthophosphate ribosyltransferase (rxn01859_c0), EC 2.4.2.1
   Phosphate + Deoxyadenosine <-> Adenine + deoxyribose-1-phosphate  (cytosol)
   Genes: MAHDIM_05750

8. deoxyuridine:orthophosphate 2-deoxy-D-ribosyltransferase (rxn01799_c0), EC 2.4.2.2, 2.4.2.4
   Phosphate + Deoxyuridine <-> Uracil + deoxyribose-1-phosphate  (cytosol)
   Genes: MAHDIM_05750 or MAHDIM_07850

9. purine-nucleoside:phosphate ribosyltransferase (rxn01684_c0), EC 2.4.2.1
   Phosphate + Nebularine <-> Ribose 1-phosphate + Purine  (cytosol)
   Genes: MAHDIM_05750

10. N-Ribosylnicotinamide:orthophosphate ribosyltransferase (rxn01646_c0), EC 2.4.2.1
   Phosphate + N-Ribosylnicotinamide -> H+ + Ribose 1-phosphate + Nicotinamide  (cytosol)
   Genes: MAHDIM_05750

11. Nicotinate D-ribonucleoside:orthophosphate ribosyltransferase (rxn01647_c0), EC 2.4.2.1
   Phosphate + Nicotinate D-ribonucleoside -> H+ + Ribose 1-phosphate + Niacin  (cytosol)
   Genes: MAHDIM_05750

12. Xanthosine:orthophosphate ribosyltransferase (rxn01649_c0), EC 2.4.2.1
   Phosphate + Xanthosine -> Ribose 1-phosphate + XAN  (cytosol)
   Genes: MAHDIM_05750

13. Deoxyadenosine aminohydrolase (rxn01858_c0), EC 3.5.4.4
   H2O + H+ + Deoxyadenosine -> NH3 + Deoxyinosine  (cytosol)
   Genes: MAHDIM_02080

Genes: MAHDIM_02080, MAHDIM_05750, MAHDIM_07850